One carbon pool by folate in Gluconobacter oxydans (strain 621H)
Subsystem of Path2Models BMID000000140867, a genome-scale metabolic model of Gluconobacter oxydans (strain 621H). It holds 22 reactions and 23 genes.
The model assigns no subsystems; reactions are grouped by the KEGG pathway of their KEGG reaction, so a group may be only a fragment of its pathway. Arrows are two-way because the pipeline did not curate directions.

reaction | equation | compartment | EC | gene rule | PMID
5,10-methylenetetrahydrofolate,NADPH:dUMP C-methyltransferase | H(+) + (6R)-5,10-methylenetetrahydrofolate + dUMP + NADPH <-> dTMP + NADP(+) + (6S)-5,6,7,8-tetrahydrofolate | intracellular | 2.1.1.148 | GOX1427 or MetaCyc_GHB3_1425_MONOMER | -
5,10-Methylenetetrahydrofolate:dUMP C-methyltransferase | (6R)-5,10-methylenetetrahydrofolate + dUMP <-> dTMP + dihydrofolate(2-) | intracellular | 2.1.1.45 | - | -
5,6,7,8-tetrahydrofolate:NADP+ oxidoreductase | H(+) + dihydrofolate(2-) + NADPH <-> NADP(+) + (6S)-5,6,7,8-tetrahydrofolate | intracellular | 1.5.1.3 | MetaCyc_GHB3_599_MONOMER | -
5-methyltetrahydrofolate:NADP+ oxidoreductase | H(+) + (6R)-5,10-methylenetetrahydrofolate + NADPH <-> 5-methyltetrahydrofolate(2-) + NADP(+) | intracellular | 1.5.1.20, 1.7.99.5 | GOX0791 or GOX2207 | -
5-Methyltetrahydrofolate:L-homocysteine S-methyltransferase | L-methionine zwitterion + (6S)-5,6,7,8-tetrahydrofolate <-> homocysteine zwitterion + 5-methyltetrahydrofolate(2-) | intracellular | 2.1.1.13, 2.1.1.14 | GOX2074 or GOX2206 or MetaCyc_GHB3_2072_MONOMER | -
5-methyltetrahydrofolate:NAD+ oxidoreductase | H(+) + NADH(2-) + (6R)-5,10-methylenetetrahydrofolate <-> 5-methyltetrahydrofolate(2-) + NAD(+) | intracellular | 1.5.1.20 | GOX0791 or GOX2207 or MetaCyc_GHB3_789_MONOMER or MetaCyc_GHB3_2205_MONOMER | -
5-methyltetrahydrofolate:ferredoxin oxidoreductase | 2 H(+) + 2 reduced ferredoxin + (6R)-5,10-methylenetetrahydrofolate <-> 2 oxidized ferredoxin + 5-methyltetrahydrofolate(2-) | intracellular | 1.5.7.1 | GOX0791 or GOX2207 | -
Trimethylsulfonium:tetrahydrofolate N-methyltransferase | H(+) + 5-methyltetrahydrofolate(2-) + dimethyl sulfide <-> trimethylsulfonium + (6S)-5,6,7,8-tetrahydrofolate | intracellular | 2.1.1.19 | - | -
10-Formyltetrahydrofolate:5'-phosphoribosylglycinamide formyltransferase | H(+) + N(2)-formyl-N(1)-(5-phospho-D-ribosyl)glycinamide(2-) + (6S)-5,6,7,8-tetrahydrofolate <-> 10-formyltetrahydrofolate(2-) + N(1)-(5-phospho-D-ribosyl)glycinamide(1-) | intracellular | 2.1.2.2 | GOX1933 or GOX0428 or MetaCyc_GHB3_1931_MONOMER | -
10-Formyltetrahydrofolate:5'-phosphoribosyl-5-amino-4-imidazolecarboxamide formyltransferase | 10-formyltetrahydrofolate(2-) + 5-amino-1-(5-phospho-D-ribosyl)imidazole-4-carboxamide(2-) <-> 5-formamido-1-(5-phospho-D-ribosyl)imidazole-4-carboxamide(2-) + (6S)-5,6,7,8-tetrahydrofolate | intracellular | 2.1.2.3 | GOX0428 or GOX1933 or MetaCyc_GHB3_428_MONOMER | -
5,10-Methylenetetrahydrofolate:glycine hydroxymethyltransferase | (6R)-5,10-methylenetetrahydrofolate + H2O + glycine <-> L-serine + (6S)-5,6,7,8-tetrahydrofolate | intracellular | 2.1.2.1 | GOX2310 or GOX1095 or MetaCyc_GHB3_2308_MONOMER | -
S-aminomethyldihydrolipoylprotein:(6S)-tetrahydrofolate aminomethyltransferase (ammonia-forming) | NH4(+) + dihydrolipoylprotein + (6R)-5,10-methylenetetrahydrofolate <-> (6S)-5,6,7,8-tetrahydrofolate + S(8)-aminomethyldihydrolipoylprotein | intracellular | 2.1.2.10 | GOX1095 or GOX2310 | -
10-Formyltetrahydrofolate amidohydrolase | H2O + 10-formyltetrahydrofolate(2-) <-> H(+) + formate + (6S)-5,6,7,8-tetrahydrofolate | intracellular | 3.5.1.10 | GOX2073 or MetaCyc_GHB3_2071_MONOMER | -
Formate:tetrahydrofolate ligase (ADP-forming) | ATP + formate + (6S)-5,6,7,8-tetrahydrofolate <-> 10-formyltetrahydrofolate(2-) + ADP + phosphate | intracellular | 3.5.4.9, 6.3.4.3 | GOX0428 or GOX1933 or MetaCyc_GHB3_790_MONOMER | -
5,10-Methenyltetrahydrofolate 5-hydrolase (decyclizing) | H2O + (6R)-5,10-methenyltetrahydrofolate <-> H(+) + 10-formyltetrahydrofolate(2-) | intracellular | 3.5.4.9, 6.3.4.3 | GOX0792 or MetaCyc_GHB3_790_MONOMER | -
10-Formyltetrahydrofolate:L-methionyl-tRNA N-formyltransferase | (6S)-5,6,7,8-tetrahydrofolate + N-formylmethionyl-tRNA(fMet) <-> 10-formyltetrahydrofolate(2-) + Met-tRNA(Met) | intracellular | 2.1.2.9 | GOX1835 | -
R04326 | H2O + N(1)-(5-phospho-D-ribosyl)glycinamide(1-) + (6R)-5,10-methenyltetrahydrofolate <-> 2 H(+) + N(2)-formyl-N(1)-(5-phospho-D-ribosyl)glycinamide(2-) + (6S)-5,6,7,8-tetrahydrofolate | intracellular | 2.1.2.2 | GOX1933 | -
5,10-Methylenetetrahydrofolate:D-alanine 2-hydroxymethyltransferase | D-alanine zwitterion + (6R)-5,10-methylenetetrahydrofolate + H2O <-> 2-methylserine zwitterion + (6S)-5,6,7,8-tetrahydrofolate | intracellular | 2.1.2.7 | GOX1095 or GOX2310 | -
5,10-methylenetetrahydrofolate:NAD+ oxidoreductase | (6R)-5,10-methylenetetrahydrofolate + NAD(+) <-> NADH(2-) + (6R)-5,10-methenyltetrahydrofolate | intracellular | 1.5.1.15, 1.5.1.5 | GOX0792 or MetaCyc_GHB3_790_MONOMER | -
5,10-methylenetetrahydrofolate:NADP+ oxidoreductase | (6R)-5,10-methylenetetrahydrofolate + NADP(+) <-> (6R)-5,10-methenyltetrahydrofolate + NADPH | intracellular | 1.5.1.5 | GOX0792 or MetaCyc_GHB3_790_MONOMER | -
5-Formyltetrahydrofolate cyclo-ligase (ADP-forming) | H(+) + ATP + 5-Formyltetrahydrofolate <-> H(+) + (6R)-5,10-methenyltetrahydrofolate + ADP + phosphate | intracellular | 6.3.3.2 | GOX0226 | -
S-Aminomethyldihydrolipoylprotein:(6S)-tetrahydrofolate aminomethyltransferase (ammonia-forming) | H2O + (6R)-5,10-methenyltetrahydrofolate <-> H(+) + 5-Formyltetrahydrofolate | intracellular | 2.1.2.10 | GOX1095 | -

Genes: GOX1933, GOX0428, MetaCyc_GHB3_1931_MONOMER, MetaCyc_GHB3_428_MONOMER, GOX1427, MetaCyc_GHB3_1425_MONOMER, GOX2310, GOX1095, MetaCyc_GHB3_2308_MONOMER, GOX2074, GOX2206, MetaCyc_GHB3_2072_MONOMER, GOX2073, MetaCyc_GHB3_2071_MONOMER, GOX0791, GOX2207, MetaCyc_GHB3_789_MONOMER, MetaCyc_GHB3_2205_MONOMER, GOX0792, MetaCyc_GHB3_790_MONOMER, GOX0226, GOX1835, MetaCyc_GHB3_599_MONOMER